AGORA2 Escherichia coli DEC12B: Exchange/demand reaction
Organism: Escherichia coli DEC12B
581 reactions and 113 genes.

reaction | equation | compartment | EC | gene rule | PMID
DM_atp_c_: Demand for ATP, Cytosolic | ATP + H2O => ADP + H+ + phosphate | cytosol | - | - | -
dreplication: DNA replication | => DNA replication | cytosol | - | BD23_RS22425 and (BD23_RS17630 or WP_001298801.1) and (WP_001281242.1 or BD23_RS11695) and BD23_RS04195 and BD23_RS23855 and unknown gene and (WP_000072067.1 or BD23_RS03620) and (BD23_RS06995 or WP_000918827.1 or BD23_RS03275) and unknown gene and (BD23_RS03635 or WP_000059111.1) and BD23_RS03630 and unknown genes and BD23_RS07170 and BD23_RS10890 and BD23_RS07205 and unknown gene and BD23_RS18480 and unknown gene and BD23_RS21465 and unknown gene and BD23_RS02475 and (BD23_RS25325 or BD23_RS01500) | -
pbiosynthesis: Protein biosynthesis | => Protein biosynthesis | cytosol | - | BD23_RS05625 and unknown gene and BD23_RS05750 and unknown gene and BD23_RS15330 and (BD23_RS23365 or BD23_RS02470) and BD23_RS05745 and BD23_RS15720 and BD23_RS05775 and BD23_RS05695 and BD23_RS02195 and BD23_RS07000 and BD23_RS15315 and BD23_RS09135 and BD23_RS22160 and BD23_RS06105 and BD23_RS12485 and BD23_RS02800 and BD23_RS0125705 and unknown gene and BD23_RS24605 and BD23_RS03190 and BD23_RS00505 and BD23_RS05690 and BD23_RS02200 and BD23_RS15325 and BD23_RS19550 and BD23_RS03640 and BD23_RS06110 and BD23_RS14030 and BD23_RS06400 and BD23_RS05700 and BD23_RS05680 and BD23_RS05715 and (BD23_RS08060 or BD23_RS01155) and BD23_RS05765 and BD23_RS05670 and BD23_RS05740 and BD23_RS05660 and BD23_RS14080 and BD23_RS23930 and BD23_RS09425 and BD23_RS05710 and BD23_RS06305 and BD23_RS05770 and BD23_RS10425 and BD23_RS06300 and BD23_RS02190 and BD23_RS18530 and BD23_RS21455 and BD23_RS05685 and BD23_RS15320 and BD23_RS05655 and (BD23_RS05815 or WP_000004454.1) and BD23_RS05420 and BD23_RS05720 and BD23_RS02795 and BD23_RS23835 and BD23_RS0128375 and (BD23_RS05760 or BD23_RS23370) and BD23_RS05725 and BD23_RS03185 and BD23_RS05735 and BD23_RS05675 and BD23_RS05730 and BD23_RS19750 and BD23_RS05785 and BD23_RS05705 and BD23_RS00500 and unknown gene and BD23_RS15335 and BD23_RS05620 and BD23_RS00495 and BD23_RS05665 and BD23_RS09410 and BD23_RS00220 and BD23_RS10955 | -
rtranscription: RNA transcription | => RNA transcription | cytosol | - | BD23_RS02180 and (WP_001031057.1 or BD23_RS06380) and BD23_RS05780 and BD23_RS02185 and unknown genes and BD23_RS09420 and (WP_000437371.1 or BD23_RS06990) and (BD23_RS03645 or WP_000239730.1) and BD23_RS10050 and unknown gene and BD23_RS07045 and BD23_RS11255 | -
Boundary reactions, cytosol, leaves the system: 4-Hydroxy-benzyl alcohol; 5-deoxyribose; 5-Methylthio-D-ribose; S-Adenosyl-4-methylthio-2-oxobutanoate; glycolaldehyde; Hydroquinone; Sodium; Biotin; 5-Deoxyadenosine; glycine betaine; KDO(2)-lipid IV(A) with laurate; [ThiS protein].
Boundary reactions, cytosol, both ways: 4,5-dihydroxy-2,3-pentanedione; Produced biomass; 5,6-Dimethylbenzimidazole; Sulfur; Thiocarboxy-[ThiS protein].
Boundary reactions, extracellular space, both ways: 1,5-Diaminopentane; 1-hydroxy S-ibuprofen; 1-hydroxy S-ibuprofen-glucuronide; 1-OH-midazolam-glucuronide; 1-OH-midazolam; 2-Dehydro-3-deoxy-D-gluconate; 2-Demethylmenaquinone 8; 2-hydroxy-atorvastatin-acid / ortho-hydroxy-atorvastatin acid; 2-hydroxy-atorvastatin-acyl-glucuronide; 2-hydroxy-atorvastatin-lactone / ortho-hydroxy-atorvastatin lactone; 2-hydroxy-atorvastatin-lactone-glucuronide; 2-hydroxy-S-ibuprofen; 2-hydroxy S-ibuprofen-glucuronide; 2-Hydroxyphenylacetate; 2-Oxobutanoate; 2-Hydroxycarbamazepine; 2-Hydroxy Carbamazepine Glucuronide; 2-Hydroxymetronidazole; 2-Hydroxymetronidazole Glucuronide; L-dopa; 3-hydroxy S-ibuprofen; 3-hydroxy S-ibuprofen-glucuronide; 3-methoxy-acetaminophen; 3-Hydroxycarbamazepine; 3-Hydroxy Carbamazepine Glucuronide; 3-Hydroxydesloratadine; 3-Hydroxydesloratadine Glucuronide; 3-Hydroxy N-Desethylamiodarone (3-Hydroxy_MDEA) (M8); 3-Hydroxy N-Desethylamiodarone Glucuronide (3-Hydroxy_MDEA_Glc) (M15); 3-Hydroxymorphinan; 3-Hydroxymorphinan O-Glucuronide; 4-Aminobutanoate; 4-Aminobenzoate; 4-Dehydroxytempol; 4-Dehydroxytempol 1-O-Glucuronide; 4-OH-midazolam-glucuronide; (4-hydroxyphenyl)acetaldehyde; 4-Hydroxydiclofenac; 4-Hydroxydiclofenac Glucuronide; 4-Hydroxybenzyl Ketoprofen; 4-Hydroxybenzyl Ketoprofen Glucuronide; 4-Hydroxy Levamisole (M1); 4-Hydroxy Levamisole Glucuronide; 4-Hydroxymethamphetamine; 4-Hydroxymethamphetamine Glucuronide; 4-Hydroxypropanolol; 4-Hydroxypropranolol Glucuronide; 4-Hydroxytriazolam; 4-Hydroxy Triazolam Glucuronide; 4-Hydroxyvoriconazole; 4-Hydroxyvoriconazole Glucuronide; 4-OH-midazolam; 5-Aminosalicylic Acid (Mesalamine); 5-Fluorouracil; 5-Methyltetrahydrofolate; 5-Hydroxy-Sulfapyridine; 5-Hydroxy-Sulfapyridine-O-Glucuronide; 5-hydroxy-fluvastatin; 5-hydroxy-fluvastatin-glucuronide; 6-beta-OH-gliclazide; 6-beta-OH-gliclazide-glucuronide; 6-hydroxy-fluvastatin; 6-hydroxy-fluvastatin-glucuronide; 7-Aminoclonazepam; 7-beta-OH-gliclazide; 7-beta-OH-gliclazide-glucuronide; 7-Dehydrochenodeoxycholate; 3alpha,12alpha-Dihydroxy-7-oxo-5beta-cholanate; 7-hydroxy-Efavirenz; 7-hydroxy-Efavirenz Glucuronide; 8,14-Dihydroxyefavirenz; 8,14-Dihydroxyefavirenz Glucuronide; 8-hydroxy-Efavirenz; 8-hydroxy-Efavirenz Glucuronide; chenodeoxycholate; L-cysteate(1-); N-Hydroxylated Phenacetin; N-Hydroxylated Phenacetin Glucuronide; R-6-Hydroxywarfarin; R-6-Hydroxywarfarin Glucuronate; R-7-Hydroxywarfarin; R-7-Hydroxy Warfarin Glucuronate; R-8-Hydroxywarfarin; R-8-Hydroxywarfarin Glucuronate; S-4-Hydroxywarfarin; S-4-Hydroxywarfarin Glucuronate; S-6-Hydroxywarfarin; S-6-Hydroxywarfarin Glucuronate; Acetate; N-Acetyl-5-Aminosalicylic Acid; Acetyl 4-Aminobenzoylglycine; Acetyl 4-Aminobenzoylglycine Glucuronide; Acetaldehyde; N-acetyl-D-glucosamine; N-Acetylisoniazid; acetaminophen/ paracetamol; Acetaminophen Glucuronide; Acetaminophen glucuronide; Adenosine; Adenosylcobalamin; 2-Oxoglutarate; D-alanine; L-alanine; L-alanyl-L-aspartate; L-alanyl-L-glutamine; L-alanyl-L-glutamate; L-alanylglycine; L-alanyl-L-histidine; L-alanyl-L-leucine; L-alanyl-L-threonine; Allantoin; 4-Hydroxyalprazolam; 4-Hydroxyalprazolam Glucuronide; Alpha-Hydroxyalprazolam; Alpha-Hydroxyalprazolam Glucuronide; Desmethylalfentanil (AM14); Desmethylalfentanil Glucuronide (AM14 Glucuronide); AM1c (cyclosporine); AM1c-glucuronide (cyclosporine); N-(4-Hydroxyphenyl)Propanamide (AM5); N-(4-Hydroxyphenyl)Propanamide Glucuronide (AM5 Glucuronide); Desmethylnoralfentanil (AM6); Desmethylnoralfentanil Glucuronide (AM6 Glucuronide); Amiodarone; Carboxylamiodarone (M12); Carboxylamiodarone Glucuronide (M19); Amiodarone Glucuronide (M16); 4-Aminobenzoylglycine; 4-Aminobenzoylglycine Glucuronide; Oxidation Product Of M3 M6; Amantadine M6 Glucuronide; 7-Amino Nitrozepam; L-arabinose; Arbutin; L-arginine; L-asparagine; arsenite; arsenate; L-aspartate; atorvastatin-acid; atorvastatin-acyl-glucuronide / G2; atorvastatin-ether-glucuronide -G1; atorvastatin-lactone; atorvastatin-lactone-ether-glucuronide / G3; (Bis-(P-Hydroxyphenyl)-Pyridyl-2-Methane; Bis-(P-Hydroxy-Phenyl)-Pyridyl-2-Methane Glucuronide; BILR 355; BILR M10; BILR M12; BILR M14.
Boundary reactions, extracellular space, both ways: BILR M15; BILR M16; BILR M7; Bosentan; Bosentan Glucuronide; Biotin; butanesulfonate; benzoate; Benzoic Acid Glucuronide; Benzamide; calcium(2+); S-carboxy ibuprofen; S-carboxy ibuprofen glucuronide; Cob(I)alamin; Cob(II)alamin; Carbamazepine; Carbamazepine Glucuronide; Cadmium; CD6168; CD6168 Glucuronide; cellobiose; L-cysteinylglycine; Chloramphenicol; Chloramphenicol 3-Glucuronide; Choline; Cholate; Citrate; Chloride; Celecoxib; Carboxycelecoxib; Carboxycelecoxib Glucuronide; Celecoxib Glucuronide; Clopidogrel Carboxylic Acid; Clopidogrel Acyl-Beta-D-Glucuronide; Carbon dioxide; Co2+; L-Carnitine; cerivastatin-M1; cerivastatin-M23; cytosine; crotonobetaine; Cu2+; cerivastatin-M1-glucuronide; cerivastatin-M23-glucuronide; Cyanate; Cytidine; Clonazepam; Deaminated Amiodarone (M5); Deaminated Amiodarone Glucuronide (M14); 2-deoxyadenosine; Diclofenac; Diclofenac Acyl Glucuronide; deoxycholic acid; Deoxycytidine; Di-N-Desethylamiodarone (DDEA); Di-N-Desethylamiodarone Glucuronide Conjugate (DDEA_Glc); Desmethylastemizole; Desmethylastemozole Glucuronide; Gemcitabine; 2,2-Difluorodeoxyuridine; glycochenodeoxycholate; Deoxyguanosine; 2,3-dihydroxicinnamic acid; 3-(2,3-Dihydroxyphenyl)propanoate; Digoxin; Digoxin 16-Glucuronide; Deoxyinosine; Deleobuvir; Deleobuvir Glucuronide; Dimethylamine; Dimethyl sulfide; Dimethyl sulfoxide; 5-O-Desmethyl Donepezil; 6-O-Desmethyldonepezil; Donepezil Metabolite M11; Donepezil Metabolite M12; Donepezil Metabolite M13; Donepezil Metabolite M14; Donepezil Metabolite M9; Etravarine Dihydroxylated (M4, M5, M6); Etravarine Dihydroxylated Glucuronide; Dihydroxyvoriconazole; Dihydroxyvoriconazole Glucuronide; Dopamine; 2-deoxy-D-ribose; Deoxyuridine; Dextrorphan; Dextrorphan O-Glucuronide; Efavirenz; Efavirenz Glucuronide; Eltrombopag; Eltrombopag Glucuronide (M2); Eltrombopag M3 (Glucuronide Conjugate); Eltrombopag M4 (Glucuronide Conjugate); Estradiol c; 17beta-estradiol 3-glucosiduronic acid; Estriol c; 16-Glucuronide-estriol; Estrone cytosol; estrone 3-glucosiduronic acid; Ethanolamine; ethanesulfonate; Ethanol; Ezetimibe; Ezetimibe Glucuronide; formaldehyde; 5-Fluorocytosine; Fe2+; Fe3+; Ferrichrome; Folate; Formate; D-Fructose; D-Fructuronate; L-Fucose 1-phosphate; Fumarate; fluvastatin; fluvstatin-glucuronide; des-isopropyl-dihydro-fluvastatin-tetranor; des-isopropyl-dihydro-fluvastatin-tetranor-glucuronide; D-Glucose 6-phosphate; D-Galactose; D-Galactarate; D-Galactonate; galactitol; D-Galacturonate; D-Glucosamine; gamma-butyrobetaine; glycocholate; glucuronide-conjugate of 3-methoxy-acetaminophen; D-glucose; D-gluconate; D-glucarate(2-); D-glucuronate; L-glutamine; Galantamine; Galantamine Glucuronide; L-glutamate; Glycine; Glycyl-L-asparagine; Glycyl-L-aspartate; glycine betaine; Glycerol; Glycerol 3-phosphate; Gly-Cys; Glycyl-L-glutamine; Glycyl-L-glutamate; Glycylleucine; Glycyl-L-methionine; Glycylphenylalanine.
Boundary reactions, extracellular space, both ways: Glycylproline; Glycyl-L-tyrosine; Gemfibrozil; Gemfibrozil 1-O-Beta-Glucuronide; Gemfibrozil M1 (4-Ring Hydroxylated Metabolite); Gemfibrozil M2 (Benzyl Alcohol Metabolite); Gemfibrozil M3 (Benzoic Acid Metabolite); M3 Glucuronide; M2 Glucuronide; M1 Glucuronide; Guanosine; glucuronide-thiomethyl-acetaminophen conjugate; proton; Hydrogen; Water; Hexadecanoate (n-C16:0); hexanesulfonate; Hg2+; L-histidine; Hesperetin; Hesperetin 3,7-Diglucuronide; Hesperetin 3-O-Glucuronide (Aglycone Of Hesperidin); Hesperetin 3-O-Sulfate; Hesperetin 3-O-Glucuronide 7-Sulfate; Hesperetin 7-O-Glucuronide (Aglycone Of Hesperidin); Hesperetin 7-O-Sulfate; Hesperetin 7-O-Glucuronide 3-Sulfate; Hypoxanthine; ibuprofen-S; ibuprofen acyl glucuronide; L-Idonate; L-isoleucine; Indomethacin; Indomethacin Glucuronide; indole-3-acetate; Indole; Inosine; Indinavir; Indanyl Glucuronide M1; Isethionic acid; Isoniazid; Isosorbide 5-Mononitrate; Isosorbide 5-Mononitrate 2-Beta-D-Glucuronide; potassium; Ketoprofen (2-(3-Benzoylphenyl)Propionic Acid); Ketoprofen Glucuronide; D-lactate; L-lactate; Lactulose; Lactose; L-leucine; Losartan-E3174/ losartan-M6; Losartan; Losartan-N1-glucuronide; Losartan-M4 (glucuronide derivative); Losartan-N2-glucuronide / Losartan-M7; L-lysine; L-malate; Maltose; Maltohexaose; maltotriose; D-Mannose; D-Mannose 6-phosphate; mannotriose (beta-1,4); Midazolam; Midazolam Glucuronide; Midazolam-Glucuronide; Melibiose; methanol; D-Methionine; L-methionine; L-methionyl-L-alanine; L-methionine-R-sulfoxide; L-Methionine Sulfoxide; magnesium; Misonidazole; Misonidazole Glucuronide; Mn2+; D-Mannitol; 3-(n-Morpholino)Propanesulfonic Acid; Menaquinone 7; Menaquinone 8; Morphine; Morphine 3-Glucuronide; Morphine 6-Glucuronide; methanesulfonate; Metronidazole; Metronidazole Beta-D-Glucuronide; Sodium; Nicotinate; Nicotinamide; Nitrosochloramphenicol; Ammonium; NMN; Nitrite; Nitrate; Nisoldipine (M5); Nisoldipine (M5) Glucuronide; Norverapamil; Norverapamil Glucuronide; Nitrazepam, Benzalin, Neozepam; O2; octadecanoate (n-C18:0); O-Desmethylepigalantamine; O-Desmethylepigalantamine Glucuronide; O-Desmethylgalantamine; O-Desmethylgalantamine Glucuronide; Etravarine Monohydroxylated (M1, M2, M3); Etravarine Monohydroxylated Glucuronide (M7); P-Hydroxyphenobarbital; Phenobarbital O-Glucuronide; Ornithine; oxalate(2-); phenylacetate; Lead; p-Cresol; L-phenylalanine; Protoheme; p-hydroxyphenylpropionic acid; 3-(3-Hydroxyphenyl)Propionate Glucuronide; Phenacetin Glucuronide; hydrogenphosphate; Pimelate; (R)-Pantothenate; Propionate; Diphosphate; Phenylpropanoate; L-proline; Probenecid; Probenecid Acyl Beta-D-Glucuronide; Prontosil; Prontosil Glucuronide; Propranolol; Propranolol Glucuronide; Paroxetine Mi; Paroxetine Mii; Paroxetine Mii Glucuronide; Paroxetine Mi Glucuronide; Putrescine; pitavastatin; pitavastatin-glucuronide; pravastatin; pravastatin glucuronide; Pyridoxamine; Pyridoxal; Pyridoxine; R406; Lactam N-Glucuronide Of R406; R529; Glucuronide R529.
Boundary reactions, extracellular space, both ways: R788 (Fostamatinib); Regorafenib; regorafenib-N-ß-glucuronide; Repaglinide; Repaglinide Acyl-Beta-D-Glucuronide; D-ribose; Riboflavin; L-Rhamnose; SKF 104557 (N-Despropyl Ropinirole); SKF 104557 Carbamyl Glucuronide; SKF 96990; SKF 96990 Glucuronide; Hydroxy Ropinirole; SKF 89124 Glucuronide; rosuvastatin; rosuvastatin-glucuronide; Salicin; Sb-611855 (Intermediate Of M3); Sb_Y (Intermediate Of M4); D-glucitol; SCH 488128; SCH 57871; SCH 57871 Glucuronide; selenate; selenite; D-serine; L-serine; Nw 1689 (N-Dealkylated Safinamide); Nw 1689 Acyl Glucuronide; Sulfathiazole; Sulfathiazole Glucuronide; Siroheme; simvastatin-acyl-glucuronide; 2-Sulfamoylacetylphenol; 2-Sulfamoylacetylphenol Glucuronide; simvastatin dihydroxy acid form; SN-38; SN38 glucuronide; sulfate; Spermidine; Sulfinpyrazone; Sulfinpyrazone Glucuronide; Sulfinpyrazone Sulfone; Sulfinpyrazone Sulfone Glucuronide; Sitagliptin; Sitagliptin M3 (Ether Glucuronide Conjugate Of A Hydroxylated Derivative); Sitagliptin M4 (N-Carbomyl Glucuronide Conjugate); Stachyose; Succinate; Sucrose; sulfoacetate; D-Tagaturonate; N-(2-Methyl-3-Chlorophenyl)-Anthranilic Acid; Taurine; taurocholate; taurochenodeoxycholate; Taurodeoxycholic acid; Troglitazone; Troglitazone Glucuronide; 5,6,7,8-Tetrahydrofolate; Thiamin; L-threonine; thiomethyl-sulphoxide-conjugate-acetaminophen; Thymidine; Tolfenamic Acid; Tolfenamic Acid 1A; Tolfenamic Acid 1B; Tolfenamic Acid 1X; Tolfenamic Acid 2; Tolfenamic Acid 2A; Tolfenamic Acid 3; Tolfenamic Acid 4; N-(2-Hydroxymethyl-3-Chlorophenyl)-Anthranilic Acid; N-(2-Hydroxymethyl-3-Chloro-4-Hydroxyphenyl)-Anthranilic Acid; N-(2-Formyl-3-Chlorophenyl) Anthranilic Acid; N-(2-Methyl-3- Chloro-4-Hydroxyphenyl)-Anthranilic Acid; Tolfenamic Acid M4A; N-(2-Methyl-3-Chloro-5-Hydroxyphenyl)-Anthranilic Acid; Tolfenamic Acid M5A; Tolfenamic Acid M5B; N-(2-Carboxy-3-Chlorophenyl)-Anthranilic Acid; N-(2-Methyl-3-Chloro-4-Metoxyphenyl)-Anthranilic Acid; Telmisartan; Telmisartan Glucuronide; trimethylamine; thiomethyl-conjugate-acetaminophen; Trimethylamine N-oxide; Tolcapone; Tolcapone N-Acetyl Amino Metabolite; Tolcapone N-Acetyl Amino Glucuronide; Tolcapone Amine Derivative; Tolcapone Amine Glucuronide; Tolcapone 3-Beta-D-Glucuronide; Tempol 1-O-Glucuronide And 4-O-Glucoside; Tempol 4-O-Glucoside; Tempol 4-O-Glucuronide; Tempol Hydroxylamine; Trehalose; L-tryptophan; thiomethyl-sulphoxide-acetaminophen-glucuronide; thiosulfate(2-); tetradecanoate (n-C14:0); L-tyrosine; uracil; Uridine; L-valine; Xanthine; xanthosine; aldehydo-D-xylose; Zinc.

Genes: BD23_RS22425, BD23_RS17630, WP_001298801.1, WP_001281242.1, BD23_RS11695, BD23_RS04195, BD23_RS23855, WP_000072067.1, BD23_RS03620, BD23_RS06995, WP_000918827.1, BD23_RS03275, BD23_RS03635, WP_000059111.1, BD23_RS03630, BD23_RS07170, BD23_RS10890, BD23_RS07205, BD23_RS18480, BD23_RS21465, BD23_RS02475, BD23_RS25325, BD23_RS01500, BD23_RS05625, BD23_RS05750, BD23_RS15330, BD23_RS23365, BD23_RS02470, BD23_RS05745, BD23_RS15720, BD23_RS05775, BD23_RS05695, BD23_RS02195, BD23_RS07000, BD23_RS15315, BD23_RS09135, BD23_RS22160, BD23_RS06105, BD23_RS12485, BD23_RS02800, BD23_RS0125705, BD23_RS24605, BD23_RS03190, BD23_RS00505, BD23_RS05690, BD23_RS02200, BD23_RS15325, BD23_RS19550, BD23_RS03640, BD23_RS06110, BD23_RS14030, BD23_RS06400, BD23_RS05700, BD23_RS05680, BD23_RS05715, BD23_RS08060, BD23_RS01155, BD23_RS05765, BD23_RS05670, BD23_RS05740, BD23_RS05660, BD23_RS14080, BD23_RS23930, BD23_RS09425, BD23_RS05710, BD23_RS06305, BD23_RS05770, BD23_RS10425, BD23_RS06300, BD23_RS02190, BD23_RS18530, BD23_RS21455, BD23_RS05685, BD23_RS15320, BD23_RS05655, BD23_RS05815, WP_000004454.1, BD23_RS05420, BD23_RS05720, BD23_RS02795, BD23_RS23835, BD23_RS0128375, BD23_RS05760, BD23_RS23370, BD23_RS05725, BD23_RS03185, BD23_RS05735, BD23_RS05675, BD23_RS05730, BD23_RS19750, BD23_RS05785, BD23_RS05705, BD23_RS00500, BD23_RS15335, BD23_RS05620, BD23_RS00495, BD23_RS05665, BD23_RS09410, BD23_RS00220, BD23_RS10955, BD23_RS02180, WP_001031057.1, BD23_RS06380, BD23_RS05780, BD23_RS02185, BD23_RS09420, WP_000437371.1, BD23_RS06990, BD23_RS03645, WP_000239730.1, BD23_RS10050, BD23_RS07045, BD23_RS11255